Organism: Rattus norvegicus
Category: Metabolic

Description:
A triglyceride (TG, triacylglycerol, TAG, or triacylglyceride) is an ester derived from glycerol and three fatty acids. Triglycerides are the main constituents of body fat in humans and other animals, as well as vegetable fat. They are also present in the blood to enable the bidirectional transference of adipose fat and blood glucose from the liver, and are a major component of human skin oils (Wikipedia). De novo biosynthesis of triglycerides is also known as the phosphatidic acid pathway, and it is mainly associated with the liver and adipose tissue. All membrane-localized enzymes are coloured dark green in the image. First, dihydroxyacetone phosphate (or glycerone phosphate) from glycolysis is used by the cytosolic enzyme glycerol-3-phosphate dehydrogenase [NAD(+)] to synthesize sn-glycerol 3-phosphate. Second, the mitochondrial outer membrane enzyme glycerol-3-phosphate acyltransferase esterifies an acyl-group to the sn-1 position of sn-glycerol 3-phosphate to form 1-acyl-sn-glycerol 3-phosphate (lysophosphatidic acid or LPA). The next three steps are localized to the endoplasmic reticulum membrane. The enzyme 1-acyl-sn-glycerol-3-phosphate acyltransferase converts LPA into phosphatidic acid (1,2-diacyl-sn-glycerol 3-phosphate) by esterifying an acyl-group to the sn-2 position of the glycerol backbone. Next, magnesium-dependent phosphatidate phosphatase catalyzes the conversion of phosphatidic acid into diacylglycerol. Last, the enzyme diacylglycerol O-acyltransferase synthesizes triacylglycerol from diacylglycerol and a fatty acyl-CoA.

Proteins:
Glycerol-3-phosphate dehydrogenase [NAD(+)] (Gpd1l, D3ZAP9); Glycerol-3-phosphate acyltransferase 2, mitochondrial (Gpat2, D3ZI76); 1-acylglycerol-3-phosphate O-acyltransferase 1; Lipin 2; Diacylglycerol O-acyltransferase 1 (Dgat1, Q9ERM3)

Metabolites:
Coenzyme A; DG(16:1(9Z)/20:1(11Z)/0:0); Dihydroxyacetone phosphate; Eicosapentaenoyl-CoA; Glycerol 3-phosphate; Gondoyl-CoA; Hydrogen Ion; LPA(16:1(9Z)/0:0); NAD; NADH; PA(16:1(9Z)/20:1(11Z)); Palmitoleyl-CoA; Phosphate; TG(16:1(9Z)/20:1(11Z)/20:5(5Z,8Z,11Z,14Z,17Z)); Water

Reactions and transport:
1. NADH + Dihydroxyacetone phosphate + Hydrogen Ion => NAD + Glycerol 3-phosphate; catalyst: Glycerol-3-phosphate dehydrogenase [NAD(+)], cytoplasmic (Gpd1l)
2. Palmitoleyl-CoA + Glycerol 3-phosphate => Coenzyme A + LPA(16:1(9Z)/0:0); catalyst: Glycerol-3-phosphate acyltransferase 2, mitochondrial (Gpat2)
3. Transport: LPA(16:1(9Z)/0:0) [Mitochondrial Outer Membrane] => LPA(16:1(9Z)/0:0) [Endoplasmic Reticulum Membrane]
4. Gondoyl-CoA + LPA(16:1(9Z)/0:0) => Coenzyme A + PA(16:1(9Z)/20:1(11Z)); catalyst: 1-acylglycerol-3-phosphate O-acyltransferase 1
5. PA(16:1(9Z)/20:1(11Z)) + Water => DG(16:1(9Z)/20:1(11Z)/0:0) + Phosphate; catalyst: Lipin 2
6. Eicosapentaenoyl-CoA + DG(16:1(9Z)/20:1(11Z)/0:0) => Coenzyme A + TG(16:1(9Z)/20:1(11Z)/20:5(5Z,8Z,11Z,14Z,17Z)); catalyst: Diacylglycerol O-acyltransferase (Dgat1)

Linked pathways:
Glycolysis via Dihydroxyacetone phosphate

Pathway: De Novo Triacylglycerol Biosynthesis TG(16:1(9Z)/20:1(11Z)/20:5(5Z,8Z,11Z,14Z,17Z)) (SMP0089680, PW090700)